Path2Models BMID000000142662: Methane metabolism
Organism: Corynebacterium pseudotuberculosis (strain I19)
21 reactions and 25 genes.
The model assigns no subsystems; reactions are grouped by the KEGG pathway of their KEGG reaction, so a group may be only a fragment of its pathway. Arrows are two-way because the pipeline did not curate directions.

reaction | equation | compartment | EC | gene rule | PMID
D-fructose-1,6-bisphosphate D-glyceraldehyde-3-phosphate-lyase (glycerone-phosphate-forming) | D-fructofuranose 1,6-bisphosphate(4-) ⇌ D-glyceraldehyde 3-phosphate + glycerone phosphate | intracellular | 4.1.2.13 | CpI19_1871 | -
ATP:glycerone phosphotransferase | H(+) + ADP + glycerone phosphate ⇌ ATP + glycerone | intracellular | 2.7.1.29 | CpI19_1063 or CpI19_1064 | -
ATP:D-fructose-6-phosphate 1-phosphotransferase | H(+) + D-fructofuranose 1,6-bisphosphate(4-) + ADP ⇌ ATP + beta-D-fructofuranose 6-phosphate(2-) | intracellular | 2.7.1.11 | CpI19_0880 or CpI19_0738 | -
D-Fructose-1,6-bisphosphate 1-phosphohydrolase | H2O + D-fructofuranose 1,6-bisphosphate(4-) ⇌ beta-D-fructofuranose 6-phosphate(2-) + phosphate | intracellular | 3.1.3.11 | CpI19_0738 or CpI19_0880 | -
(S)-malate:NAD+ oxidoreductase | H(+) + NADH(2-) + oxaloacetate ⇌ NAD(+) + (S)-malate | intracellular | 1.1.1.299, 1.1.1.37, 1.1.1.38 | CpI19_1601 | -
3-Phospho-D-glycerate:NAD+ 2-oxidoreductase | H(+) + NADH(2-) + 3-phospho-hydroxypyruvate ⇌ 3-phospho-D-glycerate + NAD(+) | intracellular | 1.1.1.95 | CpI19_0897 | -
2-Phospho-D-glycerate 2,3-phosphomutase | 3-phospho-D-glycerate ⇌ 2-phospho-D-glycerate | intracellular | 5.4.2.1, 5.4.2.4 | CpI19_0260 or CpI19_1495 or CpI19_1993 | -
2-phospho-D-glycerate hydro-lyase (phosphoenolpyruvate-forming) | H2O + phosphoenolpyruvate ⇌ 2-phospho-D-glycerate | intracellular | 4.2.1.11 | CpI19_0712 | -
methanol:NAD+ oxidoreductase | H(+) + NADH(2-) + formaldehyde ⇌ methanol + NAD(+) | intracellular | 1.1.1.244 | CpI19_0175 | -
Methanol:oxygen oxidereductase | hydrogen peroxide + formaldehyde ⇌ methanol + dioxygen | intracellular | 1.1.3.13 | CpI19_0175 | -
methanol:ferricytochrome-c oxidoreductase | 2 H(+) + 2 ferrocytochrome c + formaldehyde ⇌ methanol + 2 ferricytochrome c | intracellular | 1.1.2.7 | CpI19_0175 | -
3-Phosphoserine:2-oxoglutarate aminotransferase | 2-oxoglutarate + O-phospho-L-serine ⇌ 3-phospho-hydroxypyruvate + L-glutamate | intracellular | 2.6.1.52 | CpI19_0603 | -
O-phospho-L-serine phosphohydrolase | H2O + O-phospho-L-serine ⇌ L-serine + phosphate | intracellular | 3.1.3.2, 3.1.3.26, 3.1.3.3, 3.1.3.8 | CpI19_1674 | -
5,10-Methylenetetrahydrofolate:glycine hydroxymethyltransferase | (6R)-5,10-methylenetetrahydrofolate + H2O + glycine ⇌ L-serine + (6S)-5,6,7,8-tetrahydrofolate | intracellular | 2.1.2.1 | CpI19_0727 or CpI19_1443 | -
5,10-methylenetetrahydromethanopterin:glycine hydroxymethyltransferase | H2O + glycine + 5,10-methylenetetrahydromethanopterin(3-) ⇌ L-serine + 5,6,7,8-tetrahydromethanopterin(3-) | intracellular | 2.1.2.-, 2.1.2.1 | CpI19_0727 | -
L-Serine:glyoxylate aminotransferase | L-serine + glyoxylate ⇌ glycine + 3-hydroxypyruvate | intracellular | 2.6.1.45 | CpI19_0727 | -
acetyl-CoA:phosphate acetyltransferase | CoA + acetyl phosphate(2-) ⇌ acetyl-CoA(4-) + phosphate | intracellular | 2.3.1.8 | CpI19_1843 | -
pyruvate:ferredoxin 2-oxidoreductase (CoA-acetylating) | H(+) + CO(2) + reduced ferredoxin + acetyl-CoA(4-) ⇌ CoA + oxidized ferredoxin + pyruvate | intracellular | 1.2.7.-, 1.2.7.1 | CpI19_0242 or CpI19_0254 or CpI19_0475 or CpI19_1504 | -
ATP:pyruvate,water phosphotransferase | H2O + pyruvate + ATP ⇌ 2 H(+) + AMP + phosphoenolpyruvate + phosphate | intracellular | 2.7.9.2 | CpI19_1351 | -
phosphate:oxaloacetate carboxy-lyase (adding phosphate;phosphoenolpyruvate-forming) | H(+) + oxaloacetate + phosphate ⇌ CO(2) + H2O + phosphoenolpyruvate | intracellular | 4.1.1.31 | CpI19_1109 or CpI19_1957 | -
ATP:acetate phosphotransferase | acetyl phosphate(2-) + ADP ⇌ acetate + ATP | intracellular | 2.7.2.1, 2.7.2.15 | CpI19_1842 | -

Genes: CpI19_1871, CpI19_0712, CpI19_0260, CpI19_1495, CpI19_1993, CpI19_0880, CpI19_0738, CpI19_1601, CpI19_0897, CpI19_0603, CpI19_1674, CpI19_0727, CpI19_1443, CpI19_1843, CpI19_1842, CpI19_1063, CpI19_1064, CpI19_1109, CpI19_1957, CpI19_0175, CpI19_0242, CpI19_0254, CpI19_0475, CpI19_1504, CpI19_1351